Klebsiella_SEED_model (itsamit/GCM): Transport (part 2 of 2)
Organism: an organism or community that the file does not name
154 reactions and 205 genes.
The model file names no subsystems; reactions are grouped by the subsystem or pathway that their identifiers have in BiGG, VMH, KEGG or MetaCyc, so a group may be only a fragment of its pathway.

74. deoxyguanosine transport in via proton symport (rxn09688_c0)
   H+ [extracellular_0] + Deoxyguanosine [extracellular_0] <=> H+ [cytosol_0] + Deoxyguanosine [cytosol_0]
   Genes: fig|6666666.1000593.peg.1765

75. putrescine transport via ABC system (rxn05163_c0), EC 3.6.3.31
   H2O [cytosol_0] + ATP [cytosol_0] + Putrescine [extracellular_0] => ADP [cytosol_0] + Phosphate [cytosol_0] + H+ [cytosol_0] + Putrescine [cytosol_0]
   Genes: unknown genes and fig|6666666.1000593.peg.2605 and unknown gene and fig|6666666.1000593.peg.2607 and unknown gene and fig|6666666.1000593.peg.2606

76. D glucuronate transport via proton symport reversible (rxn05574_c0), EC 2.A.1.14.-
   H+ [extracellular_0] + Glucuronate [extracellular_0] <=> H+ [cytosol_0] + Glucuronate [cytosol_0]
   Genes: fig|6666666.1000593.peg.2560 or fig|6666666.1000593.peg.1647 or fig|6666666.1000593.peg.3435 or fig|6666666.1000593.peg.2103

77. Xanthine ion-coupled transport (rxn05202_c0), EC 2.A.40.-.-
   H+ [extracellular_0] + XAN [extracellular_0] <=> H+ [cytosol_0] + XAN [cytosol_0]
   Genes: fig|6666666.1000593.peg.1165

78. NADH dehydrogenase (ubiquinone-8 & 3.5 protons) (rxn10122_c0), EC 1.6.5.3
   NADH [cytosol_0] + 4.5 H+ [cytosol_0] + Ubiquinone-8 [cytosol_0] <=> NAD [cytosol_0] + 3.5 H+ [extracellular_0] + Ubiquinol-8 [cytosol_0]
   Genes: fig|6666666.1000593.peg.4428 and fig|6666666.1000593.peg.4425 and fig|6666666.1000593.peg.4433 and fig|6666666.1000593.peg.4426 and fig|6666666.1000593.peg.4424 and fig|6666666.1000593.peg.4432 and fig|6666666.1000593.peg.4434 and fig|6666666.1000593.peg.4431 and fig|6666666.1000593.peg.4429 and fig|6666666.1000593.peg.4435 and fig|6666666.1000593.peg.4430 and fig|6666666.1000593.peg.4423 and fig|6666666.1000593.peg.4427 and fig|6666666.1000593.peg.4433

79. oligopeptide transporting ATPase (rxn05547_c0), EC 3.6.3.23, 3.A.1.5.-
   H2O [cytosol_0] + ATP [cytosol_0] + Gly-Gln [extracellular_0] => ADP [cytosol_0] + Phosphate [cytosol_0] + H+ [cytosol_0] + Gly-Gln [cytosol_0]
   Genes: fig|6666666.1000593.peg.2786

80. allantoin transport in via proton symport (rxn05682_c0)
   H+ [extracellular_0] + Allantoin [extracellular_0] <=> H+ [cytosol_0] + Allantoin [cytosol_0]
   Genes: fig|6666666.1000593.peg.3792

81. 3-phenylpropionate transport via proton symport, reversible (rxn10133_c0)
   H+ [extracellular_0] + Phenylpropanoate [extracellular_0] <=> H+ [cytosol_0] + Phenylpropanoate [cytosol_0]
   Genes: fig|6666666.1000593.peg.4673

82. deoxyinosine transport in via proton symport (rxn09687_c0)
   H+ [extracellular_0] + Deoxyinosine [extracellular_0] <=> H+ [cytosol_0] + Deoxyinosine [cytosol_0]
   Genes: fig|6666666.1000593.peg.1765

83. ATP phosphohydrolase disaccharide importing (rxn05608_c0), EC 3.6.3.18
   H2O [cytosol_0] + ATP [cytosol_0] + Amylotriose [extracellular_0] => ADP [cytosol_0] + Phosphate [cytosol_0] + H+ [cytosol_0] + Amylotriose [cytosol_0]
   Genes: fig|6666666.1000593.peg.665 or unknown genes and (fig|6666666.1000593.peg.666 or fig|6666666.1000593.peg.2262))

84. D galacturonate transport via proton symport reversible (rxn05673_c0), EC 2.A.1.14.-
   H+ [extracellular_0] + D-Galacturonate [extracellular_0] <=> H+ [cytosol_0] + D-Galacturonate [cytosol_0]
   Genes: fig|6666666.1000593.peg.2103 or fig|6666666.1000593.peg.3435 or fig|6666666.1000593.peg.1647 or fig|6666666.1000593.peg.2560

85. D alanine transport via proton symport (rxn05494_c0), EC 2.A.3.1.-
   H+ [extracellular_0] + D-Alanine [extracellular_0] <=> H+ [cytosol_0] + D-Alanine [cytosol_0]
   Genes: fig|6666666.1000593.peg.502 or (fig|6666666.1000593.peg.502 and unknown gene)

86. D-galactose transport in via proton symport (rxn05566_c0)
   H+ [extracellular_0] + Galactose [extracellular_0] <=> H+ [cytosol_0] + Galactose [cytosol_0]
   Genes: fig|6666666.1000593.peg.1788

87. cytosine transport in via proton symport (rxn05527_c0)
   H+ [extracellular_0] + Cytosine [extracellular_0] <=> H+ [cytosol_0] + Cytosine [cytosol_0]
   Genes: (fig|6666666.1000593.peg.1541 and unknown gene) or fig|6666666.1000593.peg.3792

88. D-galactonate transport via proton symport, reversible (rxn10160_c0)
   H+ [extracellular_0] + D-Galactonate [extracellular_0] <=> H+ [cytosol_0] + D-Galactonate [cytosol_0]
   Genes: fig|6666666.1000593.peg.2095

89. K plus importing ATPase (rxn10168_c0), EC 3.6.3.10, 3.6.3.12, 7.2.2.d
   H2O [cytosol_0] + ATP [cytosol_0] + K+ [extracellular_0] => ADP [cytosol_0] + Phosphate [cytosol_0] + H+ [cytosol_0] + K+ [cytosol_0]
   Genes: fig|6666666.1000593.peg.2449 or fig|6666666.1000593.peg.2450 or fig|6666666.1000593.peg.2448

90. Thiamine transporter (rxn09657_c0)
   H+ [extracellular_0] + Thiamin [extracellular_0] <=> H+ [cytosol_0] + Thiamin [cytosol_0]
   Genes: fig|6666666.1000593.peg.3792

91. Maltose-ABC transport (rxn05170_c0), EC 3.6.3.18, 3.6.3.19, 3.A.1.1.-
   H2O [cytosol_0] + ATP [cytosol_0] + Maltose [extracellular_0] => ADP [cytosol_0] + Phosphate [cytosol_0] + H+ [cytosol_0] + Maltose [cytosol_0]
   Genes: fig|6666666.1000593.peg.665 or fig|6666666.1000593.peg.666 or fig|6666666.1000593.peg.2262

92. L-lactate reversible transport via proton symport (rxn05602_c0)
   H+ [extracellular_0] + L-Lactate [extracellular_0] <=> H+ [cytosol_0] + L-Lactate [cytosol_0]
   Genes: fig|6666666.1000593.peg.1224

93. Isethionate transport via ABC system (rxn05594_c0)
   H2O [cytosol_0] + ATP [cytosol_0] + Isethionate [extracellular_0] => ADP [cytosol_0] + Phosphate [cytosol_0] + H+ [cytosol_0] + Isethionate [cytosol_0]
   Genes: unknown gene and (fig|6666666.1000593.peg.4414 or fig|6666666.1000593.peg.1872) and (fig|6666666.1000593.peg.3071 or fig|6666666.1000593.peg.4416)

94. butanesulfonate transport via ABC system (rxn05512_c0)
   H2O [cytosol_0] + ATP [cytosol_0] + butanesulfonate [extracellular_0] => ADP [cytosol_0] + Phosphate [cytosol_0] + H+ [cytosol_0] + butanesulfonate [cytosol_0]
   Genes: (fig|6666666.1000593.peg.3071 or fig|6666666.1000593.peg.4416) and (fig|6666666.1000593.peg.1872 or fig|6666666.1000593.peg.4414) and unknown gene

95. Inorganic phosphate transporter (rxn05312_c0), EC 2.A.20.-.-
   Phosphate [cytosol_0] + H+ [cytosol_0] => Phosphate [extracellular_0] + H+ [extracellular_0]
   Genes: fig|6666666.1000593.peg.1315

96. L-tryptophan transport in via proton symport (rxn05663_c0), EC 2.A.3.1.-
   L-Tryptophan [extracellular_0] + H+ [extracellular_0] <=> L-Tryptophan [cytosol_0] + H+ [cytosol_0]
   Genes: fig|6666666.1000593.peg.1592 or fig|6666666.1000593.peg.166 or fig|6666666.1000593.peg.4870

97. Gly-Try ABC transporters (rxn12851_c0), EC 3.A.1.5.-
   H2O [cytosol_0] + ATP [cytosol_0] + Gly-Tyr [extracellular_0] => ADP [cytosol_0] + Phosphate [cytosol_0] + H+ [cytosol_0] + Gly-Tyr [cytosol_0]
   Genes: fig|6666666.1000593.peg.2786

98. sulfate transporting ATPase (rxn05153_c0), EC 3.6.3.25
   H2O [cytosol_0] + ATP [cytosol_0] + Sulfate [extracellular_0] => ADP [cytosol_0] + Phosphate [cytosol_0] + Sulfate [cytosol_0] + H+ [cytosol_0]
   Genes: fig|6666666.1000593.peg.4551 or (fig|6666666.1000593.peg.4567 and fig|6666666.1000593.peg.4566 and fig|6666666.1000593.peg.4564 and fig|6666666.1000593.peg.4565)

99. sulfate transport in via proton symport (rxn05651_c0), EC 2.A.53.-.-
   Sulfate [extracellular_0] + H+ [extracellular_0] <=> Sulfate [cytosol_0] + H+ [cytosol_0]
   Genes: fig|6666666.1000593.peg.4351

100. ATP phosphohydrolase ferric ion transporting (rxn05195_c0), EC 3.6.3.30, 7.2.2.e
   H2O [cytosol_0] + ATP [cytosol_0] + fe3 [extracellular_0] => ADP [cytosol_0] + Phosphate [cytosol_0] + H+ [cytosol_0] + fe3 [cytosol_0]
   Genes: unknown gene

101. Proton sodium antiport (rxn05209_c0)
   H+ [cytosol_0] + Na+ [extracellular_0] <=> H+ [extracellular_0] + Na+ [cytosol_0]
   Genes: fig|6666666.1000593.peg.266

102. Nitrate reductase (Menaquinol-8) (rxn10121_c0)
   2 H+ [cytosol_0] + Nitrate [cytosol_0] + Menaquinol [cytosol_0] <=> H2O [cytosol_0] + 2 H+ [extracellular_0] + Nitrite [cytosol_0] + Menaquinone [cytosol_0]
   Genes: fig|6666666.1000593.peg.1411 or ((fig|6666666.1000593.peg.3446 or fig|6666666.1000593.peg.3695) and (fig|6666666.1000593.peg.3445 or fig|6666666.1000593.peg.3694) and (fig|6666666.1000593.peg.3692 or fig|6666666.1000593.peg.3443) and (fig|6666666.1000593.peg.3444 or fig|6666666.1000593.peg.3693))

103. Tetradecanoate transport via proton symport (rxn10163_c0)
   H+ [extracellular_0] + Myristic [extracellular_0] <=> H+ [cytosol_0] + Myristic [cytosol_0]
   Genes: fig|6666666.1000593.peg.4493

104. manganese transport in via proton symport (rxn05618_c0), EC 2.A.55.-.-
   Mn2+ [extracellular_0] + H+ [extracellular_0] => Mn2+ [cytosol_0] + H+ [cytosol_0]
   Genes: fig|6666666.1000593.peg.4538

105. cobalt transport in/out via permease (no H+) (rxn10474_c0)
   Co2+ [cytosol_0] <=> Co2+ [extracellular_0]
   Genes: fig|6666666.1000593.peg.772

106. Guanosine ion-coupled transport (rxn05204_c0)
   H+ [extracellular_0] + Guanosine [extracellular_0] <=> H+ [cytosol_0] + Guanosine [cytosol_0]
   Genes: fig|6666666.1000593.peg.1765

107. Nitrate reductase (Ubiquinol-8) (rxn10120_c0), EC 1.7.99.4
   2 H+ [cytosol_0] + Nitrate [cytosol_0] + Ubiquinol-8 [cytosol_0] => H2O [cytosol_0] + 2 H+ [extracellular_0] + Nitrite [cytosol_0] + Ubiquinone-8 [cytosol_0]
   Genes: (fig|6666666.1000593.peg.3445 or fig|6666666.1000593.peg.3694) and (fig|6666666.1000593.peg.3446 or fig|6666666.1000593.peg.3695) and (fig|6666666.1000593.peg.3692 or fig|6666666.1000593.peg.3443) and (fig|6666666.1000593.peg.3444 or fig|6666666.1000593.peg.3693)

108. L-methionine S-oxide transport via ABC system (rxn05613_c0)
   H2O [cytosol_0] + ATP [cytosol_0] + L-Methionine [extracellular_0] => ADP [cytosol_0] + Phosphate [cytosol_0] + H+ [cytosol_0] + L-Methionine [cytosol_0]
   Genes: (fig|6666666.1000593.peg.2838 or fig|6666666.1000593.peg.79 or fig|6666666.1000593.peg.2260) and unknown gene and (fig|6666666.1000593.peg.2837 or fig|6666666.1000593.peg.2258 or fig|6666666.1000593.peg.78)

109. chlorideion transport out via diffusion (rxn10473_c0)
   Cl- [cytosol_0] <=> Cl- [extracellular_0]
   Genes: fig|6666666.1000593.peg.4530

110. Transport of a ketoglutarate extracellular (rxn05493_c0), EC 2.A.1.6.-
   2-Oxoglutarate [extracellular_0] + H+ [extracellular_0] <=> 2-Oxoglutarate [cytosol_0] + H+ [cytosol_0]
   Genes: fig|6666666.1000593.peg.4728 or fig|6666666.1000593.peg.4273

111. Mercury (Hg+2) ABC transporter (rxn10343_c0)
   H2O [cytosol_0] + ATP [cytosol_0] + Hg2+ [cytosol_0] => ADP [cytosol_0] + Phosphate [cytosol_0] + H+ [cytosol_0] + Hg2+ [extracellular_0]
   Genes: fig|6666666.1000593.peg.2299 or fig|6666666.1000593.peg.1331

112. oligopeptide transporting ATPase (rxn05544_c0), EC 3.6.3.23, 3.A.1.5.-
   H2O [cytosol_0] + ATP [cytosol_0] + Ala-Leu [extracellular_0] => ADP [cytosol_0] + Phosphate [cytosol_0] + H+ [cytosol_0] + Ala-Leu [cytosol_0]
   Genes: fig|6666666.1000593.peg.2786

113. cysteate transport via ABC system (rxn05599_c0)
   H2O [cytosol_0] + ATP [cytosol_0] + L-Cysteate [extracellular_0] => ADP [cytosol_0] + Phosphate [cytosol_0] + H+ [cytosol_0] + L-Cysteate [cytosol_0]
   Genes: (fig|6666666.1000593.peg.4416 or fig|6666666.1000593.peg.3071) and (fig|6666666.1000593.peg.4414 or fig|6666666.1000593.peg.1872) and unknown gene

114. oligopeptide transporting ATPase (rxn05537_c0), EC 3.6.3.23
   H2O [cytosol_0] + ATP [cytosol_0] + gly-asp-L [extracellular_0] => ADP [cytosol_0] + Phosphate [cytosol_0] + H+ [cytosol_0] + gly-asp-L [cytosol_0]
   Genes: fig|6666666.1000593.peg.2786

115. phosphate transport inout via three Na plus symporter (rxn05313_c0), EC 2.A.58.-.-
   Phosphate [extracellular_0] + 3 Na+ [extracellular_0] <=> Phosphate [cytosol_0] + 3 Na+ [cytosol_0]
   Genes: fig|6666666.1000593.peg.689

116. ATP phosphohydrolase polar amino acid importing (rxn05154_c0), EC 3.6.3.21, 3.A.1.3.-
   H2O [cytosol_0] + ATP [cytosol_0] + L-Arginine [extracellular_0] => ADP [cytosol_0] + Phosphate [cytosol_0] + L-Arginine [cytosol_0] + H+ [cytosol_0]
   Genes: fig|6666666.1000593.peg.2614 or fig|6666666.1000593.peg.2616 or fig|6666666.1000593.peg.2613

117. MOPS transport via ABC system (rxn05620_c0)
   H2O [cytosol_0] + ATP [cytosol_0] + MOPS [extracellular_0] => ADP [cytosol_0] + Phosphate [cytosol_0] + H+ [cytosol_0] + MOPS [cytosol_0]
   Genes: unknown gene and (fig|6666666.1000593.peg.1872 or fig|6666666.1000593.peg.4414) and (fig|6666666.1000593.peg.4416 or fig|6666666.1000593.peg.3071)

118. cytochrome oxidase bd (menaquinol-8: 2 protons) (rxn10806_c0)
   0.5 O2 [cytosol_0] + 2 H+ [cytosol_0] + Menaquinol [cytosol_0] => H2O [cytosol_0] + 2 H+ [extracellular_0] + Menaquinone [cytosol_0]
   Genes: fig|6666666.1000593.peg.2226 or fig|6666666.1000593.peg.3586 or fig|6666666.1000593.peg.2471 or fig|6666666.1000593.peg.2224 or fig|6666666.1000593.peg.3587 or fig|6666666.1000593.peg.2472 or fig|6666666.1000593.peg.2459 or fig|6666666.1000593.peg.2223 or fig|6666666.1000593.peg.2225

119. Hypoxanthine ion-coupled transport (rxn05201_c0)
   H+ [extracellular_0] + HYXN [extracellular_0] <=> H+ [cytosol_0] + HYXN [cytosol_0]
   Genes: fig|6666666.1000593.peg.4247

120. sulfoacetate transport via ABC system (rxn05656_c0)
   H2O [cytosol_0] + ATP [cytosol_0] + Sulfoacetate [extracellular_0] => ADP [cytosol_0] + Phosphate [cytosol_0] + H+ [cytosol_0] + Sulfoacetate [cytosol_0]
   Genes: (fig|6666666.1000593.peg.1872 or fig|6666666.1000593.peg.4414) and (fig|6666666.1000593.peg.3071 or fig|6666666.1000593.peg.4416) and unknown gene

121. Dipeptide transport via ABC system (gly-pro-L) (rxn05538_c0), EC 3.A.1.5.-
   H2O [cytosol_0] + ATP [cytosol_0] + gly-pro-L [extracellular_0] => ADP [cytosol_0] + Phosphate [cytosol_0] + H+ [cytosol_0] + gly-pro-L [cytosol_0]
   Genes: fig|6666666.1000593.peg.2786

122. thiosulfate transport via ABC system (rxn05176_c0), EC 3.6.3.25, 7.3.2.d
   H2O [cytosol_0] + ATP [cytosol_0] + H2S2O3 [extracellular_0] => ADP [cytosol_0] + Phosphate [cytosol_0] + H+ [cytosol_0] + H2S2O3 [cytosol_0]
   Genes: fig|6666666.1000593.peg.4567 or fig|6666666.1000593.peg.4564

123. maltohexaose transport via ABC system (rxn10174_c0)
   H2O [cytosol_0] + ATP [cytosol_0] + Maltohexaose [extracellular_0] => ADP [cytosol_0] + Phosphate [cytosol_0] + H+ [cytosol_0] + Maltohexaose [cytosol_0]
   Genes: fig|6666666.1000593.peg.665 or fig|6666666.1000593.peg.666 or fig|6666666.1000593.peg.2262

124. Gly-Leu ABC transporters (rxn12849_c0), EC 3.A.1.5.-
   H2O [cytosol_0] + ATP [cytosol_0] + Gly-Leu [extracellular_0] => ADP [cytosol_0] + Phosphate [cytosol_0] + H+ [cytosol_0] + Gly-Leu [cytosol_0]
   Genes: fig|6666666.1000593.peg.2786

125. TYRt6 (rxn05301_c0), EC 2.A.3.1.-
   H+ [extracellular_0] + L-Tyrosine [extracellular_0] <=> H+ [cytosol_0] + L-Tyrosine [cytosol_0]
   Genes: fig|6666666.1000593.peg.166 or fig|6666666.1000593.peg.4004

126. O2 transport via diffusion (rxn05468_c0)
   O2 [extracellular_0] <=> O2 [cytosol_0]
   Genes: unknown gene

127. Dipeptide transport via ABC system (gly-glu) (rxn05534_c0)
   H2O [cytosol_0] + ATP [cytosol_0] + gly-glu-L [extracellular_0] => ADP [cytosol_0] + Phosphate [cytosol_0] + H+ [cytosol_0] + gly-glu-L [cytosol_0]
   Genes: fig|6666666.1000593.peg.2786

128. methanesulfonate transport via ABC system (rxn05621_c0)
   H2O [cytosol_0] + ATP [cytosol_0] + methanesulfonate [extracellular_0] => ADP [cytosol_0] + Phosphate [cytosol_0] + H+ [cytosol_0] + methanesulfonate [cytosol_0]
   Genes: (fig|6666666.1000593.peg.3071 or fig|6666666.1000593.peg.4416) and (fig|6666666.1000593.peg.1872 or fig|6666666.1000593.peg.4414) and unknown gene

129. oligopeptide transporting ATPase (rxn05540_c0), EC 3.6.3.23, 3.A.1.5.-
   H2O [cytosol_0] + ATP [cytosol_0] + Ala-Gln [extracellular_0] => ADP [cytosol_0] + Phosphate [cytosol_0] + H+ [cytosol_0] + Ala-Gln [cytosol_0]
   Genes: fig|6666666.1000593.peg.2786

130. Uracil permease (rxn05197_c0), EC 2.A.40.-.-
   H+ [extracellular_0] + Uracil [extracellular_0] <=> H+ [cytosol_0] + Uracil [cytosol_0]
   Genes: fig|6666666.1000593.peg.3792 or fig|6666666.1000593.peg.4611

131. ATP phosphohydrolase polar amino acid importing (rxn05155_c0), EC 3.6.3.21, 7.4.2.1
   H2O [cytosol_0] + ATP [cytosol_0] + L-Glutamine [extracellular_0] => ADP [cytosol_0] + Phosphate [cytosol_0] + L-Glutamine [cytosol_0] + H+ [cytosol_0]
   Genes: fig|6666666.1000593.peg.2543

132. Dipeptide transport via ABC system (met-ala) (rxn05536_c0), EC 3.A.1.5.-
   H2O [cytosol_0] + ATP [cytosol_0] + met-L-ala-L [extracellular_0] => ADP [cytosol_0] + Phosphate [cytosol_0] + H+ [cytosol_0] + met-L-ala-L [cytosol_0]
   Genes: fig|6666666.1000593.peg.2786

133. Dipeptide transport via ABC system (gly-asn) (rxn05546_c0), EC 3.A.1.5.-
   H2O [cytosol_0] + ATP [cytosol_0] + gly-asn-L [extracellular_0] => ADP [cytosol_0] + Phosphate [cytosol_0] + H+ [cytosol_0] + gly-asn-L [cytosol_0]
   Genes: fig|6666666.1000593.peg.2786

134. Octadecanoate transport via proton symport (rxn10161_c0)
   H+ [extracellular_0] + ocdca [extracellular_0] <=> H+ [cytosol_0] + ocdca [cytosol_0]
   Genes: fig|6666666.1000593.peg.4493

135. Lactose transport via proton symport (rxn10169_c0)
   H+ [extracellular_0] + LACT [extracellular_0] <=> H+ [cytosol_0] + LACT [cytosol_0]
   Genes: fig|6666666.1000593.peg.550 or fig|6666666.1000593.peg.488

136. oligopeptide transporting ATPase (rxn05543_c0), EC 3.6.3.23, 3.A.1.5.-
   H2O [cytosol_0] + ATP [cytosol_0] + Ala-His [extracellular_0] => ADP [cytosol_0] + Phosphate [cytosol_0] + H+ [cytosol_0] + Ala-His [cytosol_0]
   Genes: fig|6666666.1000593.peg.2786

137. thiamine transport via ABC system (rxn05177_c0), EC 7.6.2.p
   H2O [cytosol_0] + ATP [cytosol_0] + Thiamin [extracellular_0] => ADP [cytosol_0] + Phosphate [cytosol_0] + H+ [cytosol_0] + Thiamin [cytosol_0]
   Genes: fig|6666666.1000593.peg.219 and fig|6666666.1000593.peg.217 and fig|6666666.1000593.peg.218

138. PHEt6 (rxn05306_c0), EC 2.A.3.1.-
   L-Phenylalanine [extracellular_0] + H+ [extracellular_0] <=> L-Phenylalanine [cytosol_0] + H+ [cytosol_0]
   Genes: fig|6666666.1000593.peg.2330 and fig|6666666.1000593.peg.166

139. Fucose 1-phosphate transport via phosphate antiport (rxn10188_c0)
   2 Phosphate [cytosol_0] + L-Fucose [extracellular_0] <=> 2 Phosphate [extracellular_0] + L-Fucose [cytosol_0]
   Genes: fig|6666666.1000593.peg.1075

140. CO2 transporter via diffusion (rxn05467_c0)
   CO2 [extracellular_0] <=> CO2 [cytosol_0]
   Genes: unknown gene

141. Heme transport via ABC system (rxn05148_c0)
   Heme [extracellular_0] + ATP [cytosol_0] + H2O [cytosol_0] => Phosphate [cytosol_0] + ADP [cytosol_0] + Heme [cytosol_0] + H+ [cytosol_0]
   Genes: unknown gene

142. Branched chain amino acid:H+ symporter (Isoleucine) (rxn05244_c0)
   H+ [extracellular_0] + L-Isoleucine [extracellular_0] => H+ [cytosol_0] + L-Isoleucine [cytosol_0]
   Genes: unknown gene

143. Transport of succinate extracellular (rxn05654_c0), EC 2.A.56.-.-
   Succinate [extracellular_0] + H+ [extracellular_0] <=> Succinate [cytosol_0] + H+ [cytosol_0]
   Genes: fig|6666666.1000593.peg.1774 or fig|6666666.1000593.peg.1708 or fig|6666666.1000593.peg.2388

144. Citrate transport via succinate antiport (rxn10150_c0)
   Succinate [cytosol_0] + Citrate [extracellular_0] <=> Succinate [extracellular_0] + Citrate [cytosol_0]
   Genes: fig|6666666.1000593.peg.4066

145. Na plus Proline L symporter (rxn05221_c0)
   L-Proline [extracellular_0] + Na+ [extracellular_0] <=> L-Proline [cytosol_0] + Na+ [cytosol_0]
   Genes: fig|6666666.1000593.peg.2829

146. EX_pro_L_e (rxn10945_c0)
   L-Proline [cytosol_0] <=> L-Proline [extracellular_0]
   Genes: fig|6666666.1000593.peg.591 or fig|6666666.1000593.peg.289

147. L-proline transport in via proton symport (rxn05638_c0)
   H+ [extracellular_0] + L-Proline [extracellular_0] <=> H+ [cytosol_0] + L-Proline [cytosol_0]
   Genes: fig|6666666.1000593.peg.591 or fig|6666666.1000593.peg.289

148. Lysine/Cadaverine antiporter (rxn10148_c0)
   L-Lysine [extracellular_0] + H+ [extracellular_0] + Cadaverine [cytosol_0] <=> L-Lysine [cytosol_0] + H+ [cytosol_0] + Cadaverine [extracellular_0]
   Genes: fig|6666666.1000593.peg.4685

149. L-lysine reversible transport via proton symport (rxn09674_c0)
   L-Lysine [extracellular_0] + H+ [extracellular_0] <=> L-Lysine [cytosol_0] + H+ [cytosol_0]
   Genes: fig|6666666.1000593.peg.4315

150. L lysine transport out via proton antiport reversible (rxn05305_c0)
   L-Lysine [cytosol_0] + H+ [extracellular_0] <=> L-Lysine [extracellular_0] + H+ [cytosol_0]
   Genes: fig|6666666.1000593.peg.1868 or fig|6666666.1000593.peg.3128

151. Copper transport via ABC system (rxn10481_c0)
   H2O [cytosol_0] + ATP [cytosol_0] + Cu2+ [extracellular_0] => ADP [cytosol_0] + Phosphate [cytosol_0] + Cu2+ [cytosol_0] + H+ [cytosol_0]
   Genes: fig|6666666.1000593.peg.1331 or fig|6666666.1000593.peg.2299

152. Copper transporting ATPase (rxn05528_c0), EC 3.6.3.-, 3.6.3.4, 3.A.3.-.-
   H2O [cytosol_0] + ATP [cytosol_0] + Cu2+ [cytosol_0] => ADP [cytosol_0] + Phosphate [cytosol_0] + Cu2+ [extracellular_0] + H+ [cytosol_0]
   Genes: fig|6666666.1000593.peg.2299 or fig|6666666.1000593.peg.1331

153. Mg2 plus importing ATPase (rxn10571_c0), EC 3.6.3.2, 7.2.2.m
   H2O [cytosol_0] + ATP [cytosol_0] + Mg [extracellular_0] => ADP [cytosol_0] + Phosphate [cytosol_0] + H+ [cytosol_0] + Mg [cytosol_0]
   Genes: unknown gene

154. magnesium transport in/out via permease (no H+) (rxn05616_c0), EC 1.A.35.-.-
   Mg [cytosol_0] <=> Mg [extracellular_0]
   Genes: fig|6666666.1000593.peg.772